Pentose and glucuronate interconversions in Staphylococcus aureus M1064
Subsystem of AGORA2 Staphylococcus aureus M1064, a genome-scale metabolic model of Staphylococcus aureus M1064, version 2.01. It holds 3 reactions and 3 genes.

reaction | equation | compartment | EC | gene rule | PMID
L-arabinitol:NADP oxidoreductase | L-arabinitol + Nicotinamide adenine dinucleotide phosphate <-> L-arabinose + proton + Nicotinamide adenine dinucleotide phosphate - reduced | cytosol | 1.1.1.21 | U5K_RS16235 or U5K_RS10090 | -
L-ribulose-5-phosphate 3-epimerase | L-Ribulose 5-phosphate <-> L-Xylulose 5-phosphate | cytosol | 5.1.3.22, 5.-.-.- | 1158465.3.1756_38.peg | -
UDPglucoseNAD+ oxidoreductase | Water + 2 Nicotinamide adenine dinucleotide + UDPglucose <-> 3 proton + 2 Nicotinamide adenine dinucleotide - reduced + UDP-D-glucuronate | cytosol | 1.1.1.22 | - | -